2-Oxocarboxylic acid metabolism - Burkholderia latens
KEGG pathway blat01210
Organism: Burkholderia latens (Prokaryotes > Bacteria > Betaproteobacteria > Burkholderia)
Projected from a reference pathway through KEGG orthologs, so not all of it need apply to this organism.
Class: Pathway map

2-Oxocarboxylic acids, also called 2-oxo acids and alpha-keto acids, are the most elementary set of metabolites that includes pyruvate (2-oxopropanoate), 2-oxobutanoate, oxaloacetate (2-oxosuccinate) and 2-oxoglutarate. This diagram illustrates the architecture of chain extension and modification reaction modules for 2-oxocarboxylic acids. The chain extension module RM001 is a tricarboxylic pathway where acetyl-CoA derived carbon is used to extend the chain length by one. The chain modification modules RM002 (including RM032) and RM033, together with a reductive amination step (RC00006 or RC00036), generate basic and branched-chain amino acids, respectively. The modification module RM030 is used in the biosynthesis of glucosinolates, a class of plant secondary metabolites, for conversion to oxime followed by addition of thio-glucose moiety. Furthermore, the chain extension from 2-oxoadipate to 2-oxosuberate is followed by coenzyme B biosynthesis in methonogenic archaea.

Valine/isoleucine biosynthesis, pyruvate => valine / 2-oxobutanoate => isoleucine (module M00019, complete in this genome)
1. Pyruvate => (S)-2-Acetolactate. (S)-2-Acetolactate + CO2 <=> 2 Pyruvate (R00226, EC 2.2.1.6). Catalysed by acetolactate synthase I/II/III large subunit: WK25_02010, WK25_11050, WK25_21525, WK25_25805; acetolactate synthase I/III small subunit: WK25_11045.
2. (S)-2-Acetolactate <=> 3-Hydroxy-3-methyl-2-oxobutanoic acid (R05071, EC 1.1.1.86). Catalysed by ketol-acid reductoisomerase: WK25_11040.
3. 3-Hydroxy-3-methyl-2-oxobutanoic acid => (R)-2,3-Dihydroxy-3-methylbutanoate. (R)-2,3-Dihydroxy-3-methylbutanoate + NADP+ <=> 3-Hydroxy-3-methyl-2-oxobutanoic acid + NADPH + H+ (R04440, EC 1.1.1.86). Catalysed by ketol-acid reductoisomerase: WK25_11040.
- Alternative to steps 2-3: (S)-2-Acetolactate => (R)-2,3-Dihydroxy-3-methylbutanoate. (R)-2,3-Dihydroxy-3-methylbutanoate + NADP+ <=> (S)-2-Acetolactate + NADPH + H+ (R04439, EC 1.1.1.86). Catalysed by ketol-acid reductoisomerase: WK25_11040.
4. (R)-2,3-Dihydroxy-3-methylbutanoate => 3-Methyl-2-oxobutanoic acid. (R)-2,3-Dihydroxy-3-methylbutanoate <=> 3-Methyl-2-oxobutanoic acid + H2O (R04441, EC 4.2.1.9). Catalysed by dihydroxy-acid dehydratase: WK25_11950, WK25_23210.
5. 3-Methyl-2-oxobutanoic acid <=> L-Valine. L-Valine + 2-Oxoglutarate <=> 3-Methyl-2-oxobutanoic acid + L-Glutamate (R01214, EC 2.6.1.42). Catalysed by branched-chain amino acid aminotransferase: WK25_12760.
6. New starting compound: 2-Oxobutanoate => (S)-2-Aceto-2-hydroxybutanoate. Pyruvate + 2-Oxobutanoate <=> (S)-2-Aceto-2-hydroxybutanoate + CO2 (R08648, EC 2.2.1.6). Catalysed by acetolactate synthase I/II/III large subunit: WK25_02010, WK25_11050, WK25_21525, WK25_25805; acetolactate synthase I/III small subunit: WK25_11045.
7. (S)-2-Aceto-2-hydroxybutanoate <=> (R)-3-Hydroxy-3-methyl-2-oxopentanoate (R05069, EC 1.1.1.86). Catalysed by ketol-acid reductoisomerase: WK25_11040.
8. (R)-3-Hydroxy-3-methyl-2-oxopentanoate => (R)-2,3-Dihydroxy-3-methylpentanoate. (R)-2,3-Dihydroxy-3-methylpentanoate + NADP+ <=> (R)-3-Hydroxy-3-methyl-2-oxopentanoate + NADPH + H+ (R05068, EC 1.1.1.86). Catalysed by ketol-acid reductoisomerase: WK25_11040.
9. (R)-2,3-Dihydroxy-3-methylpentanoate => (S)-3-Methyl-2-oxopentanoic acid. (R)-2,3-Dihydroxy-3-methylpentanoate <=> (S)-3-Methyl-2-oxopentanoic acid + H2O (R05070, EC 4.2.1.9). Catalysed by dihydroxy-acid dehydratase: WK25_11950, WK25_23210.
10. (S)-3-Methyl-2-oxopentanoic acid <=> L-Isoleucine. L-Isoleucine + 2-Oxoglutarate <=> (S)-3-Methyl-2-oxopentanoic acid + L-Glutamate (R02199, EC 2.6.1.42). Catalysed by branched-chain amino acid aminotransferase: WK25_12760.

Citrate cycle, first carbon oxidation, oxaloacetate => 2-oxoglutarate (module M00010, complete in this genome)
1. Oxaloacetate + Acetyl-CoA => Citrate. Citrate + CoA <=> Acetyl-CoA + H2O + Oxaloacetate (R00351, EC 2.3.3.1, 2.3.3.5). Catalysed by citrate synthase: WK25_12290, gltA (WK25_22290); 2-methylcitrate synthase: WK25_29020.
2. Citrate => Isocitrate. Citrate <=> cis-Aconitate + H2O (R01325, EC 4.2.1.3). Catalysed by aconitate hydratase 2 / 2-methylisocitrate dehydratase: WK25_16940; aconitate hydratase A / 2-methylisocitrate dehydratase: acnA (WK25_22235). Then: Isocitrate <=> cis-Aconitate + H2O (R01900, EC 4.2.1.3). Catalysed by aconitate hydratase 2 / 2-methylisocitrate dehydratase: WK25_16940; aconitate hydratase A / 2-methylisocitrate dehydratase: acnA. Alternatively: Citrate <=> Isocitrate (R01324, EC 4.2.1.3). Catalysed by aconitate hydratase 2 / 2-methylisocitrate dehydratase: WK25_16940; aconitate hydratase A / 2-methylisocitrate dehydratase: acnA.
3. Isocitrate => 2-Oxoglutarate. Isocitrate + NADP+ <=> Oxalosuccinate + NADPH + H+ (R01899, EC 1.1.1.42). Catalysed by isocitrate dehydrogenase: WK25_12240, WK25_12245. Then: Oxalosuccinate <=> 2-Oxoglutarate + CO2 (R00268, EC 1.1.1.42). Catalysed by isocitrate dehydrogenase: WK25_12240, WK25_12245. Alternatively: Isocitrate + NADP+ <=> 2-Oxoglutarate + CO2 + NADPH + H+ (R00267, EC 1.1.1.42). Catalysed by isocitrate dehydrogenase: WK25_12240, WK25_12245.

Ornithine biosynthesis, glutamate => ornithine (module M00028, complete in this genome)
1. L-Glutamate => N-Acetyl-L-glutamate. Acetyl-CoA + L-Glutamate <=> CoA + N-Acetyl-L-glutamate (R00259, EC 2.3.1.1). Catalysed by glutamate N-acetyltransferase / amino-acid N-acetyltransferase: argJ (WK25_02735); amino-acid N-acetyltransferase: WK25_10450.
2. N-Acetyl-L-glutamate => N-Acetyl-L-glutamate 5-phosphate. ATP + N-Acetyl-L-glutamate <=> ADP + N-Acetyl-L-glutamate 5-phosphate (R02649, EC 2.7.2.8). Catalysed by acetylglutamate kinase: WK25_15025.
3. N-Acetyl-L-glutamate 5-phosphate => N-Acetyl-L-glutamate 5-semialdehyde. N-Acetyl-L-glutamate 5-semialdehyde + Orthophosphate + NADP+ <=> N-Acetyl-L-glutamate 5-phosphate + NADPH + H+ (R03443, EC 1.2.1.38). Catalysed by N-acetyl-gamma-glutamyl-phosphate reductase: WK25_01170, WK25_19550.
4. N-Acetyl-L-glutamate 5-semialdehyde => N-Acetylornithine. N-Acetylornithine + 2-Oxoglutarate <=> N-Acetyl-L-glutamate 5-semialdehyde + L-Glutamate (R02283, EC 2.6.1.11). Catalysed by acetylornithine/N-succinyldiaminopimelate aminotransferase: argD (WK25_12080).
5. N-Acetylornithine => L-Ornithine. N-Acetylornithine + H2O <=> Acetate + L-Ornithine (R00669, EC 3.5.1.16). Catalysed by acetylornithine deacetylase: WK25_09450, WK25_16885. Alternatively: N-Acetylornithine + L-Glutamate <=> L-Ornithine + N-Acetyl-L-glutamate (R02282, EC 2.3.1.35). Catalysed by glutamate N-acetyltransferase / amino-acid N-acetyltransferase: argJ.

Leucine biosynthesis, 2-oxoisovalerate => 2-oxoisocaproate (module M00432, complete in this genome)
1. 3-Methyl-2-oxobutanoic acid + Acetyl-CoA => alpha-Isopropylmalate. alpha-Isopropylmalate + CoA <=> Acetyl-CoA + 3-Methyl-2-oxobutanoic acid + H2O (R01213, EC 2.3.3.13). Catalysed by 2-isopropylmalate synthase: WK25_11020, WK25_13565.
2. alpha-Isopropylmalate => (2R,3S)-3-Isopropylmalate. alpha-Isopropylmalate <=> 2-Isopropylmaleate + H2O (R03968, EC 4.2.1.33). Catalysed by 3-isopropylmalate/(R)-2-methylmalate dehydratase large subunit: WK25_22325; 3-isopropylmalate/(R)-2-methylmalate dehydratase small subunit: WK25_22335. Then: (2R,3S)-3-Isopropylmalate <=> 2-Isopropylmaleate + H2O (R04001, EC 4.2.1.33). Catalysed by 3-isopropylmalate/(R)-2-methylmalate dehydratase large subunit: WK25_22325; 3-isopropylmalate/(R)-2-methylmalate dehydratase small subunit: WK25_22335.
3. (2R,3S)-3-Isopropylmalate => 4-Methyl-2-oxopentanoate. (2R,3S)-3-Isopropylmalate + NAD+ <=> (2S)-2-Isopropyl-3-oxosuccinate + NADH + H+ (R04426, EC 1.1.1.85). Catalysed by 3-isopropylmalate dehydrogenase: WK25_22340. Then: 4-Methyl-2-oxopentanoate + CO2 <=> (2S)-2-Isopropyl-3-oxosuccinate (R01652). Non-enzymatic.

Isoleucine biosynthesis, pyruvate => 2-oxobutanoate (module M00535, partly present)
1. Pyruvate => (R)-2-Methylmalate. Reaction R07399. No gene is listed for this step.
2. (R)-2-Methylmalate => 2-Methylmaleate. (R)-2-Methylmalate <=> 2-Methylmaleate + H2O (R03896, EC 4.2.1.35). Catalysed by 3-isopropylmalate/(R)-2-methylmalate dehydratase large subunit: WK25_22325; 3-isopropylmalate/(R)-2-methylmalate dehydratase small subunit: WK25_22335.
3. 2-Methylmaleate => D-erythro-3-Methylmalate. 2-Methylmaleate + H2O <=> D-erythro-3-Methylmalate (R03898, EC 4.2.1.35). Catalysed by 3-isopropylmalate/(R)-2-methylmalate dehydratase large subunit: WK25_22325; 3-isopropylmalate/(R)-2-methylmalate dehydratase small subunit: WK25_22335.
4. D-erythro-3-Methylmalate => 2-Oxobutanoate. 2-Oxobutanoate + CO2 + NADH + H+ <=> D-erythro-3-Methylmalate + NAD+ (R00994, EC 1.1.1.85). Catalysed by 3-isopropylmalate dehydrogenase: WK25_22340.

Further reactions
- L-Aspartate => 4-Phospho-L-aspartate. ATP + L-Aspartate <=> ADP + 4-Phospho-L-aspartate (R00480, EC 2.7.2.4). Catalysed by aspartate kinase: WK25_10020.
- 4-Phospho-L-aspartate => L-Aspartate 4-semialdehyde. L-Aspartate 4-semialdehyde + Orthophosphate + NADP+ <=> 4-Phospho-L-aspartate + NADPH + H+ (R02291, EC 1.2.1.11). Catalysed by aspartate-semialdehyde dehydrogenase: WK25_22350.
- 2-Oxoglutarate <=> L-Glutamate. L-Alanine + 2-Oxoglutarate <=> Pyruvate + L-Glutamate (R00258, EC 2.6.1.2). Catalysed by alanine-synthesizing transaminase: WK25_08980.
- 2-Oxoglutarate => Succinyl-CoA. 2-Oxoglutarate + CoA + NAD+ <=> Succinyl-CoA + CO2 + NADH + H+ (R08549, EC 1.2.1.105). Catalysed by 2-oxoglutarate dehydrogenase E1 component: sucA (WK25_07445); dihydrolipoyl dehydrogenase: WK25_06230, WK25_07455, WK25_10345; 2-oxoglutarate dehydrogenase E2 component (dihydrolipoamide succinyltransferase): WK25_07450.
- 2-Oxoadipate => Glutaryl-CoA. 2-Oxoadipate + CoA + NAD+ <=> Glutaryl-CoA + CO2 + NADH + H+ (R01933, EC 1.2.1.-). Catalysed by dihydrolipoyl dehydrogenase: WK25_06230, WK25_07455, WK25_10345; 2-oxoglutarate dehydrogenase E2 component (dihydrolipoamide succinyltransferase): WK25_07450.
- 2-Oxoadipate <=> L-2-Aminoadipate. L-2-Aminoadipate + 2-Oxoglutarate <=> 2-Oxoadipate + L-Glutamate (R01939, EC 2.6.1.39). Catalysed by 2-aminoadipate transaminase: WK25_11480, WK25_20690.
- Pyruvate => Acetyl-CoA. Pyruvate + CoA + NAD+ <=> Acetyl-CoA + CO2 + NADH + H+ (R00209, EC 1.2.1.104). Catalysed by pyruvate dehydrogenase E1 component: aceE (WK25_10355); dihydrolipoyl dehydrogenase: WK25_06230, WK25_07455, WK25_10345; pyruvate dehydrogenase E2 component (dihydrolipoyllysine-residue acetyltransferase): WK25_08895, WK25_10350.
- 3-Methyl-2-oxobutanoic acid => 2-Methylpropanoyl-CoA. 3-Methyl-2-oxobutanoic acid + CoA + NAD+ <=> 2-Methylpropanoyl-CoA + CO2 + NADH + H+ (R01210, EC 1.2.1.25). Catalysed by 2-oxoisovalerate dehydrogenase E1 component subunit alpha: WK25_06215; 2-oxoisovalerate dehydrogenase E1 component subunit beta: WK25_06220; dihydrolipoyl dehydrogenase: WK25_06230, WK25_07455, WK25_10345; 2-oxoisovalerate dehydrogenase E2 component (dihydrolipoyl transacylase): WK25_06225.
- 2-Oxobutanoate <=> (S)-2-Aminobutanoate. (S)-2-Aminobutanoate + 2-Oxoglutarate <=> 2-Oxobutanoate + L-Glutamate (R10991, EC 2.6.1.42). Catalysed by branched-chain amino acid aminotransferase: WK25_12760.
- (S)-3-Methyl-2-oxopentanoic acid => (S)-2-Methylbutanoyl-CoA. (S)-3-Methyl-2-oxopentanoic acid + CoA + NAD+ <=> (S)-2-Methylbutanoyl-CoA + CO2 + NADH + H+ (R03171, EC 1.2.1.25). Catalysed by 2-oxoisovalerate dehydrogenase E1 component subunit alpha: WK25_06215; 2-oxoisovalerate dehydrogenase E1 component subunit beta: WK25_06220; dihydrolipoyl dehydrogenase: WK25_06230, WK25_07455, WK25_10345; 2-oxoisovalerate dehydrogenase E2 component (dihydrolipoyl transacylase): WK25_06225.
- alpha-Isopropylmalate => (2R,3S)-3-Isopropylmalate. (2R,3S)-3-Isopropylmalate <=> alpha-Isopropylmalate (R10170, EC 4.2.1.33). Catalysed by 3-isopropylmalate/(R)-2-methylmalate dehydratase large subunit: WK25_22325; 3-isopropylmalate/(R)-2-methylmalate dehydratase small subunit: WK25_22335.
- (2R,3S)-3-Isopropylmalate => 4-Methyl-2-oxopentanoate. (2R,3S)-3-Isopropylmalate + NAD+ <=> 4-Methyl-2-oxopentanoate + CO2 + NADH + H+ (R10052, EC 1.1.1.85). Catalysed by 3-isopropylmalate dehydrogenase: WK25_22340.
- 4-Methyl-2-oxopentanoate <=> L-Leucine. L-Leucine + 2-Oxoglutarate <=> 4-Methyl-2-oxopentanoate + L-Glutamate (R01090, EC 2.6.1.42). Catalysed by branched-chain amino acid aminotransferase: WK25_12760.
- 4-Methyl-2-oxopentanoate => 3-Methylbutanoyl-CoA. 4-Methyl-2-oxopentanoate + CoA + NAD+ <=> 3-Methylbutanoyl-CoA + CO2 + NADH + H+ (R01651, EC 1.2.1.25). Catalysed by 2-oxoisovalerate dehydrogenase E1 component subunit alpha: WK25_06215; 2-oxoisovalerate dehydrogenase E1 component subunit beta: WK25_06220; dihydrolipoyl dehydrogenase: WK25_06230, WK25_07455, WK25_10345; 2-oxoisovalerate dehydrogenase E2 component (dihydrolipoyl transacylase): WK25_06225.
- L-Alanine <=> Pyruvate. L-Alanine + Glyoxylate <=> Pyruvate + Glycine (R00369, EC 2.6.1.-). Catalysed by 2-aminoadipate transaminase: WK25_11480, WK25_20690.
- 2-(2'-Methylthio)ethylmalic acid <=> 3-(2'-Methylthio)ethylmalic acid (R08620, EC 4.2.1.170). Catalysed by 3-isopropylmalate/(R)-2-methylmalate dehydratase large subunit: WK25_22325.
- Links 2-Oxo-5-methylthiopentanoic acid and Homomethionine. 2-Oxo-5-methylthiopentanoic acid + L-Amino acid <=> Homomethionine + 2-Oxo acid (R08622, EC 2.6.1.-). Catalysed by branched-chain amino acid aminotransferase: WK25_12760.
- 2-(3'-Methylthio)propylmalic acid <=> 3-(3'-Methylthio)propylmalic acid (R08624, EC 4.2.1.170). Catalysed by 3-isopropylmalate/(R)-2-methylmalate dehydratase large subunit: WK25_22325.
- Links 2-Oxo-6-methylthiohexanoic acid and Dihomomethionine. 2-Oxo-6-methylthiohexanoic acid + L-Amino acid <=> Dihomomethionine + 2-Oxo acid (R08626, EC 2.6.1.-). Catalysed by branched-chain amino acid aminotransferase: WK25_12760.
- 2-(4'-Methylthio)butylmalic acid <=> 3-(4'-Methylthio)butylmalic acid (R08628, EC 4.2.1.170). Catalysed by 3-isopropylmalate/(R)-2-methylmalate dehydratase large subunit: WK25_22325.
- 2-(5'-Methylthio)pentylmalic acid <=> 3-(5'-Methylthio)pentylmalic acid (R08634, EC 4.2.1.170). Catalysed by 3-isopropylmalate/(R)-2-methylmalate dehydratase large subunit: WK25_22325.
- 2-(6'-Methylthio)hexylmalic acid <=> 3-(6'-Methylthio)hexylmalic acid (R08641, EC 4.2.1.170). Catalysed by 3-isopropylmalate/(R)-2-methylmalate dehydratase large subunit: WK25_22325.
- 2-(7'-Methylthio)heptylmalic acid <=> 3-(7'-Methylthio)heptylmalic acid (R08645, EC 4.2.1.170). Catalysed by 3-isopropylmalate/(R)-2-methylmalate dehydratase large subunit: WK25_22325.

Modules complete in this genome
- Valine/isoleucine biosynthesis, pyruvate => valine / 2-oxobutanoate => isoleucine (M00019)
- Ornithine biosynthesis, glutamate => ornithine (M00028)
- Citrate cycle, first carbon oxidation, oxaloacetate => 2-oxoglutarate (M00010)
- Citrate cycle, second carbon oxidation, 2-oxoglutarate => oxaloacetate (M00011)
- Leucine biosynthesis, 2-oxoisovalerate => 2-oxoisocaproate (M00432)
- Pyruvate oxidation, pyruvate => acetyl-CoA (M00307)
